M_xanthus_V3_hdca_efflux_Alone_C (BondonMickael/M_xanthus-E_coli-Predation): Pentose phosphate pathway
Organism: an organism or community that the file does not name
15 reactions and 15 genes.
The model file names no subsystems; reactions are grouped by the subsystem or pathway that their identifiers have in BiGG, VMH, KEGG or MetaCyc, so a group may be only a fragment of its pathway.

1. beta-D-Glucose:NAD+ 1-oxoreductase, EC 1.1.1.47, 1.1.1.118
   beta-D-Glucose + NAD ⇌ Gluconolactone + H+ + NADH  (cytosol)
   Genes: MXAN_0040 and MXAN_6169

2. beta-D-Glucose:NADP+ 1-oxoreductase, EC 1.1.1.47, 1.1.1.119
   beta-D-Glucose + NADP ⇌ Gluconolactone + H+ + NADPH  (cytosol)
   Genes: MXAN_0040 and MXAN_6169

3. D-glucose:NADP+ 1-oxidoreductase, EC 1.1.1.119, 1.1.1.360
   D-Glucose + NADP ⇌ Gluconolactone + H+ + NADPH  (cytosol)
   Genes: MXAN_0040 and MXAN_6169

4. ATP:D-ribose 5-phosphotransferase, EC 2.7.1.15
   ATP + D-Ribose → ADP + H+ + ribose-5-phosphate  (cytosol)
   Genes: MXAN_3720

5. D-ribose-5-phosphate aldose-ketose-isomerase [c], EC 5.3.1.6
   ribose-5-phosphate ⇌ D-Ribulose5-phosphate  (cytosol)
   Genes: MXAN_5489 or MXAN_4767 or MXAN_5489

6. D-Ribulose-5-phosphate 3-epimerase, EC 5.1.3.1
   D-Ribulose5-phosphate ⇌ D-Xylulose5-phosphate  (cytosol)
   Genes: MXAN_6297

7. Sedoheptulose-7-phosphate:D-glyceraldehyde-3-phosphate glycolaldehyde transferase [c], EC 2.2.1.1
   Glyceraldehyde3-phosphate + Sedoheptulose7-phosphate ⇌ ribose-5-phosphate + D-Xylulose5-phosphate  (cytosol)
   Genes: MXAN_7358

8. ATP:D-ribose-5-phosphate diphosphotransferase [c], EC 2.7.6.1
   ATP + ribose-5-phosphate ⇌ AMP + PRPP  (cytosol)
   Genes: MXAN_5075 and MXAN_7156

9. 6-Phospho-D-glucono-1,5-lactone lactonohydrolase, EC 3.1.1.31
   6-phospho-D-glucono-1-5-lactone + H2O → 6-Phospho-D-gluconate + H+  (cytosol)
   Genes: MXAN_0952 or MXAN_0952

10. 6-Phospho-D-gluconate:NADP+ 2-oxidoreductase (decarboxylating), EC 1.1.1.351, 1.1.1.44
   6-Phospho-D-gluconate + NADP → CO2 + NADPH + D-Ribulose5-phosphate  (cytosol)
   Genes: MXAN_0951

11. 2-deoxy-D-ribose-5-phosphate acetaldehyde-lyase (D-glyceraldehyde-3-phosphate-forming) [c], EC 4.1.2.4
   deoxyribose-5-phosphate ⇌ Acetaldehyde + Glyceraldehyde3-phosphate  (cytosol)
   Genes: MXAN_5719

12. sedoheptulose-7-phosphate:D-glyceraldehyde-3-phosphate glyceronetransferase [c], EC 2.2.1.2
   Glyceraldehyde3-phosphate + Sedoheptulose7-phosphate ⇌ D-Erythrose4-phosphate + D-fructose-6-phosphate  (cytosol)
   Genes: MXAN_5922

13. Deoxyribokinase, EC 2.7.1.15
   deoxyribose-5-phosphate + ADP + H+ ⇌ ATP + Thyminose  (cytosol)
   Genes: MXAN_3720

14. D-Gluconate:(acceptor) 2-oxidoreductase, EC 1.1.99.3
   FAD + GLCN + H+ ⇌ 2-Dehydro-D-gluconate + FADH2  (cytosol)
   Genes: MXAN_1341

15. ATP:D-Gluconate 6-phosphotransferase, EC 2.7.1.12
   ATP + GLCN → 6-Phospho-D-gluconate + ADP + H+  (cytosol)
   Genes: MXAN_0616